A KEGG organism pathway
Organism: Salmonella enterica subsp. enterica serovar Gallinarum 287/91 (Prokaryotes > Bacteria > Enterobacteria > Salmonella)
Derived from the reference map by orthology, which does not show that the pathway is active here.

[Reaction sequence 1]
(1) UDP-N-acetyl-alpha-D-glucosamine => UDP-3-O-(3-hydroxytetradecanoyl)-N-acetylglucosamine. (3R)-3-Hydroxytetradecanoyl-[acyl-carrier protein] + UDP-N-acetyl-alpha-D-glucosamine <=> Acyl-carrier protein + UDP-3-O-(3-hydroxytetradecanoyl)-N-acetylglucosamine (R04567, EC 2.3.1.129). Catalysed by UDP-N-acetylglucosamine acyltransferase: lpxA (SG0232).
(2) UDP-3-O-(3-hydroxytetradecanoyl)-N-acetylglucosamine => UDP-3-O-(3-hydroxytetradecanoyl)-D-glucosamine. UDP-3-O-(3-hydroxytetradecanoyl)-N-acetylglucosamine + H2O <=> UDP-3-O-(3-hydroxytetradecanoyl)-D-glucosamine + Acetate (R04587, EC 3.5.1.108). Catalysed by UDP-3-O-[3-hydroxymyristoyl] N-acetylglucosamine deacetylase: lpxC (SG0135).
(3) UDP-3-O-(3-hydroxytetradecanoyl)-D-glucosamine => UDP-2,3-bis(3-hydroxytetradecanoyl)glucosamine. UDP-3-O-(3-hydroxytetradecanoyl)-D-glucosamine + (3R)-3-Hydroxytetradecanoyl-[acyl-carrier protein] <=> UDP-2,3-bis(3-hydroxytetradecanoyl)glucosamine + Acyl-carrier protein (R04550, EC 2.3.1.191). Catalysed by UDP-3-O-[3-hydroxymyristoyl] glucosamine N-acyltransferase: lpxD (SG0230).
(4) UDP-2,3-bis(3-hydroxytetradecanoyl)glucosamine => Lipid X. UDP-2,3-bis(3-hydroxytetradecanoyl)glucosamine + H2O <=> UMP + Lipid X (R04549, EC 3.6.1.54). Catalysed by UDP-2,3-diacylglucosamine hydrolase: lpxH (SG0547).
(5) UDP-2,3-bis(3-hydroxytetradecanoyl)glucosamine + Lipid X => Lipid A disaccharide. UDP-2,3-bis(3-hydroxytetradecanoyl)glucosamine + Lipid X <=> UDP + Lipid A disaccharide (R04606, EC 2.4.1.182). Catalysed by lipid-A-disaccharide synthase: lpxB (SG0233).
(6) Lipid A disaccharide => 2,3,2'3'-Tetrakis(3-hydroxytetradecanoyl)-D-glucosaminyl-1,6-beta-D-glucosamine 1,4'-bisphosphate. ATP + Lipid A disaccharide <=> ADP + 2,3,2'3'-Tetrakis(3-hydroxytetradecanoyl)-D-glucosaminyl-1,6-beta-D-glucosamine 1,4'-bisphosphate (R04657, EC 2.7.1.130). Catalysed by tetraacyldisaccharide 4'-kinase: lpxK (SG0927).
(7) 2,3,2'3'-Tetrakis(3-hydroxytetradecanoyl)-D-glucosaminyl-1,6-beta-D-glucosamine 1,4'-bisphosphate => 3-Deoxy-D-manno-octulosonyl-lipid IV(A). 2,3,2'3'-Tetrakis(3-hydroxytetradecanoyl)-D-glucosaminyl-1,6-beta-D-glucosamine 1,4'-bisphosphate + CMP-3-deoxy-D-manno-octulosonate <=> 3-Deoxy-D-manno-octulosonyl-lipid IV(A) + CMP (R04658, EC 2.4.99.12). Catalysed by 3-deoxy-D-manno-octulosonic-acid transferase: kdtA (SG3707).
(8) 3-Deoxy-D-manno-octulosonyl-lipid IV(A) => KDO2-lipid IVA. 3-Deoxy-D-manno-octulosonyl-lipid IV(A) + CMP-3-deoxy-D-manno-octulosonate <=> KDO2-lipid IVA + CMP (R05074, EC 2.4.99.13). Catalysed by 3-deoxy-D-manno-octulosonic-acid transferase: kdtA.
(9) KDO2-lipid IVA => Lauroyl-KDO2-lipid IV(A). Dodecanoyl-[acyl-carrier protein] + KDO2-lipid IVA <=> Lauroyl-KDO2-lipid IV(A) + Acyl-carrier protein (R05146, EC 2.3.1.241). Catalysed by Kdo2-lipid IVA lauroyltransferase/acyltransferase: htrB (SG1967).
(10) Lauroyl-KDO2-lipid IV(A) => KDO2-lipid A. Tetradecanoyl-[acp] + Lauroyl-KDO2-lipid IV(A) <=> KDO2-lipid A + Acyl-carrier protein (R05075, EC 2.3.1.243). Catalysed by lauroyl-Kdo2-lipid IVA myristoyltransferase: msbB (SG1163).

[Further reactions]
  1-Dephospho-KDO2-lipid A => 1-PEtN-KDO2-lipid A. Phosphatidylethanolamine + 1-Dephospho-KDO2-lipid A <=> Diacylglycerol + 1-PEtN-KDO2-lipid A (R12202, EC 2.7.8.43). Catalysed by lipid A ethanolaminephosphotransferase: yjdB (SG4138).
  4'-Dephosphorylated 1-PEtN-KDO-lipid A => H. pylori KDO-lipid A. 4'-Dephosphorylated 1-PEtN-KDO-lipid A + H2O <=> H. pylori KDO-lipid A + (R)-3-(Tetradecanoyloxy)hexadecanoic acid (R12204, EC 3.1.1.-). Catalysed by lipid A 3-O-deacylase: SG1788.
  Undecaprenyl phosphate alpha-L-Ara4N + 2,3,2'3'-Tetrakis(3-hydroxytetradecanoyl)-D-glucosaminyl-1,6-beta-D-glucosamine 1,4'-bisphosphate => Lipid IIA. Undecaprenyl phosphate alpha-L-Ara4N + 2,3,2'3'-Tetrakis(3-hydroxytetradecanoyl)-D-glucosaminyl-1,6-beta-D-glucosamine 1,4'-bisphosphate <=> Lipid IIA + di-trans,poly-cis-Undecaprenyl phosphate (R09773, EC 2.4.2.43). Catalysed by 4-amino-4-deoxy-L-arabinose transferase: pqaB (SG2330).
  Lipid IIA => Lipid IIB. Palmitoylphosphatidylcholine + Lipid IIA <=> 2-Acyl-sn-glycero-3-phosphocholine + Lipid IIB (R12206, EC 2.3.1.251). Catalysed by lipid IVA palmitoyltransferase: pagP (SG0632).
  2,3,2'3'-Tetrakis(3-hydroxytetradecanoyl)-D-glucosaminyl-1,6-beta-D-glucosamine 1,4'-bisphosphate => Lipid IVB. Palmitoylphosphatidylcholine + 2,3,2'3'-Tetrakis(3-hydroxytetradecanoyl)-D-glucosaminyl-1,6-beta-D-glucosamine 1,4'-bisphosphate <=> 2-Acyl-sn-glycero-3-phosphocholine + Lipid IVB (R12187, EC 2.3.1.251). Catalysed by lipid IVA palmitoyltransferase: pagP.
  Lipid IVB => Deacyl-lipid IVB. Lipid IVB + H2O <=> Deacyl-lipid IVB + (R)-3-Hydroxymyristic acid (R12198, EC 3.1.1.-). Catalysed by lipid A 3-O-deacylase: SG2273.
  Undecaprenyl phosphate alpha-L-Ara4N + Lipid IVB => Lipid IIB. Undecaprenyl phosphate alpha-L-Ara4N + Lipid IVB <=> Lipid IIB + di-trans,poly-cis-Undecaprenyl phosphate (R12207, EC 2.4.2.43). Catalysed by 4-amino-4-deoxy-L-arabinose transferase: pqaB.
  2,3,2'3'-Tetrakis(3-hydroxytetradecanoyl)-D-glucosaminyl-1,6-beta-D-glucosamine 1,4'-bisphosphate => Deacyl-lipid IVA. 2,3,2'3'-Tetrakis(3-hydroxytetradecanoyl)-D-glucosaminyl-1,6-beta-D-glucosamine 1,4'-bisphosphate + H2O <=> Deacyl-lipid IVA + (R)-3-Hydroxymyristic acid (R12199, EC 3.1.1.-). Catalysed by lipid A 3-O-deacylase: SG2273.
  Deacyl-lipid IVA => Deacyl-lipid IVB. Palmitoylphosphatidylcholine + Deacyl-lipid IVA <=> 2-Acyl-sn-glycero-3-phosphocholine + Deacyl-lipid IVB (R12200, EC 2.3.1.251). Catalysed by lipid IVA palmitoyltransferase: pagP.
  KDO2-lipid IVA => (9Z)-Hexadec-9-enoyl-KDO2-lipid IV(A). Hexadecenoyl-[acyl-carrier protein] + KDO2-lipid IVA <=> (9Z)-Hexadec-9-enoyl-KDO2-lipid IV(A) + Acyl-carrier protein (R10906, EC 2.3.1.242). Catalysed by KDO2-lipid IV(A) palmitoleoyltransferase: ddg (SG2437).
  (9Z)-Hexadec-9-enoyl-KDO2-lipid IV(A) => Palmitoleoyl-myristoyl-KDO2-lipid A. Tetradecanoyl-[acp] + (9Z)-Hexadec-9-enoyl-KDO2-lipid IV(A) <=> Palmitoleoyl-myristoyl-KDO2-lipid A + Acyl-carrier protein (R12197, EC 2.3.1.243). Catalysed by lauroyl-Kdo2-lipid IVA myristoyltransferase: msbB.
  Undecaprenyl phosphate alpha-L-Ara4N + KDO2-lipid A => alpha-Kdo-(2->4)-alpha-Kdo-(2->6)-[4-P-L-Ara4N]-lipid A. KDO2-lipid A + Undecaprenyl phosphate alpha-L-Ara4N <=> alpha-Kdo-(2->4)-alpha-Kdo-(2->6)-[4-P-L-Ara4N]-lipid A + di-trans,poly-cis-Undecaprenyl phosphate (R09781, EC 2.4.2.43). Catalysed by 4-amino-4-deoxy-L-arabinose transferase: pqaB.
  KDO2-lipid A => KDO2-lipid A 1-diphosphate. di-trans,poly-cis-Undecaprenyl diphosphate + KDO2-lipid A <=> di-trans,poly-cis-Undecaprenyl phosphate + KDO2-lipid A 1-diphosphate (R11186, EC 2.7.4.29). Catalysed by Kdo2-lipid A phosphotransferase: yeiU (SG2251).
  KDO2-lipid A => PEtN-KDO2-lipid A. Phosphatidylethanolamine + KDO2-lipid A <=> 1,2-Diacyl-sn-glycerol + PEtN-KDO2-lipid A (R11204, EC 2.7.8.42). Catalysed by KDO II ethanolaminephosphotransferase: yhjW (SG3799).
  KDO2-lipid A => KDO2-lipid A 1-(2-aminoethyl diphosphate). Phosphatidylethanolamine + KDO2-lipid A <=> Diacylglycerol + KDO2-lipid A 1-(2-aminoethyl diphosphate) (R11555, EC 2.7.8.43). Catalysed by lipid A ethanolaminephosphotransferase: yjdB.
  KDO2-lipid A 1-(2-aminoethyl diphosphate) => KDO2-lipid A 1,4'-bis(2-aminoethyl diphosphate). Phosphatidylethanolamine + KDO2-lipid A 1-(2-aminoethyl diphosphate) <=> Diacylglycerol + KDO2-lipid A 1,4'-bis(2-aminoethyl diphosphate) (R11557, EC 2.7.8.43). Catalysed by lipid A ethanolaminephosphotransferase: yjdB.
  KDO2-lipid A => 3'-O-Deacylated KDO2-lipid A. KDO2-lipid A + H2O <=> 3'-O-Deacylated KDO2-lipid A + (R)-3-(Tetradecanoyloxy)tetradecanoic acid (R12196, EC 3.1.1.-). Catalysed by lipid A 3-O-deacylase: SG1788.
  KDO2-lipid A => (S)-2-Hydroxymyristate-modified lipid A. KDO2-lipid A + 2-Oxoglutarate + Oxygen <=> (S)-2-Hydroxymyristate-modified lipid A + Succinate + CO2 (R12210, EC 1.14.11.-). Catalysed by beta-hydroxylase: lpxO (SG4131).
  KDO2-lipid A => C16-KDO2-lipid A. Palmitoylphosphatidylcholine + KDO2-lipid A <=> 2-Acyl-sn-glycero-3-phosphocholine + C16-KDO2-lipid A (R12211, EC 2.3.1.251). Catalysed by lipid IVA palmitoyltransferase: pagP.
  D-Arabinose 5-phosphate => 3-Deoxy-D-manno-octulosonate 8-phosphate. 3-Deoxy-D-manno-octulosonate 8-phosphate + Orthophosphate <=> Phosphoenolpyruvate + D-Arabinose 5-phosphate + H2O (R03254, EC 2.5.1.55). Catalysed by 2-dehydro-3-deoxyphosphooctonate aldolase (KDO 8-P synthase): kdsA (SG1345).
  3-Deoxy-D-manno-octulosonate 8-phosphate => 3-Deoxy-D-manno-octulosonate. 3-Deoxy-D-manno-octulosonate 8-phosphate + H2O <=> 3-Deoxy-D-manno-octulosonate + Orthophosphate (R03350, EC 3.1.3.45). Catalysed by 3-deoxy-D-manno-octulosonate 8-phosphate phosphatase (KDO 8-P phosphatase): yrbI (SG3206).
  3-Deoxy-D-manno-octulosonate => CMP-3-deoxy-D-manno-octulosonate. CTP + 3-Deoxy-D-manno-octulosonate <=> Diphosphate + CMP-3-deoxy-D-manno-octulosonate (R03351, EC 2.7.7.38). Catalysed by 3-deoxy-manno-octulosonate cytidylyltransferase (CMP-KDO synthetase): kdsB (SG0930).
  Sedoheptulose 7-phosphate <=> D-glycero-beta-D-manno-Heptose 7-phosphate (R05645, EC 5.3.1.28). Catalysed by D-sedoheptulose 7-phosphate isomerase: ghmA (SG0321).
  D-glycero-beta-D-manno-Heptose 7-phosphate => D-glycero-beta-D-manno-Heptose 1,7-bisphosphate. ATP + D-glycero-beta-D-manno-Heptose 7-phosphate <=> ADP + D-glycero-beta-D-manno-Heptose 1,7-bisphosphate (R05646, EC 2.7.1.167). Catalysed by D-beta-D-heptose 7-phosphate kinase / D-beta-D-heptose 1-phosphate adenosyltransferase: rfaE (SG3096).
  D-glycero-beta-D-manno-Heptose 1,7-bisphosphate => D-glycero-beta-D-manno-Heptose 1-phosphate. D-glycero-beta-D-manno-Heptose 1,7-bisphosphate + H2O <=> D-glycero-beta-D-manno-Heptose 1-phosphate + Orthophosphate (R05647, EC 3.1.3.82). Catalysed by D-glycero-D-manno-heptose 1,7-bisphosphate phosphatase: yaeD (SG0252).
  D-glycero-beta-D-manno-Heptose 1-phosphate => ADP-D-glycero-beta-D-manno-heptose. ATP + D-glycero-beta-D-manno-Heptose 1-phosphate <=> Diphosphate + ADP-D-glycero-beta-D-manno-heptose (R05644, EC 2.7.7.70). Catalysed by D-beta-D-heptose 7-phosphate kinase / D-beta-D-heptose 1-phosphate adenosyltransferase: rfaE.
  ADP-D-glycero-beta-D-manno-heptose <=> ADP-L-glycero-beta-D-manno-heptose (R05176, EC 5.1.3.20). Catalysed by ADP-L-glycero-D-manno-heptose 6-epimerase: rfaD (SG3721).
  Sedoheptulose 7-phosphate <=> D-glycero-alpha-D-manno-Heptose 7-phosphate (R09769, EC 5.3.1.28). Catalysed by D-sedoheptulose 7-phosphate isomerase: ghmA.
  D-glycero-alpha-D-manno-Heptose 1,7-bisphosphate => D-glycero-alpha-D-manno-Heptose 1-phosphate. D-glycero-alpha-D-manno-Heptose 1,7-bisphosphate + H2O <=> D-glycero-alpha-D-manno-Heptose 1-phosphate + Orthophosphate (R09771, EC 3.1.3.83). Catalysed by D-glycero-D-manno-heptose 1,7-bisphosphate phosphatase: yaeD.
  Octadecanoyl-[acyl-carrier protein] + H. pylori KDO2-lipid IVA <=> Stearoyl-KDO2-lipid IVA + Acyl-carrier protein (R12193, EC 2.3.1.-). Catalysed by Kdo2-lipid IVA lauroyltransferase/acyltransferase: htrB.
  D-Arabinose 5-phosphate <=> D-Ribulose 5-phosphate (R01530, EC 5.3.1.13). Catalysed by arabinose-5-phosphate isomerase: yrbH (SG3205).
  3-Deoxy-D-manno-octulosonyl-lipid IV(A) + CMP-3-deoxy-D-manno-octulosonate <=> Di[3-deoxy-D-manno-octulosonyl]-lipid IV(A) + CMP (R06285, EC 2.4.99.13). Catalysed by 3-deoxy-D-manno-octulosonic-acid transferase: kdtA.

[Other genes on the map]
  rfaC (SG3719): lipopolysaccharide heptosyltransferase-1 [K02841; EC 2.4.99.23]
  rfaF (SG3720): ADP-heptose-LPS heptosyltransferase II [K02843; EC 2.4.99.24]
  rfaP (SG3710): lipopolysaccharide core biosynthesis protein [K02848; EC 2.7.1.235]
  rfaQ (SG3708): lipopolysaccharide core biosynthesis protein [K02849; EC 2.4.99.25]
  yibD (SG3724): putative glycosyltransferase [K19354; EC 2.4.1.-]
  waaY (SG3715): lipopolysaccharide core biosynthesis protein [K02850; EC 2.7.1.-]
  rfaG (SG3709): lipopolysaccharide core biosynthesis protein [K02844; EC 2.4.1.-]
  rfaB (SG3712): lipopolysaccharide 1,6-galactosyltransferase [K02840; EC 2.4.1.-]
  rfaK (SG3717): lipopolysaccharide 1,2-n-acetylglucosaminetransferase (ec 2.4.1.56). lipopolysaccharide 1,2-n-acetylglucosaminetransferase (ec 2.4.1.56) [K03280; EC 2.4.1.56]
  rfaI (SG3713): lipopolysaccharide 1,3-galactosyltransferase [K03278; EC 2.4.1.44]
  rfaJ (SG3714): lipopolysaccharide 1,2-glucosyltransferase [K03279; EC 2.4.1.58]
  rfaL (SG3718): O-antigen ligase [K02847; EC 2.4.99.26]

This pathway is Lipopolysaccharide biosynthesis - Salmonella enterica subsp. enterica serovar Gallinarum 287/91.
KEGG pathway seg00540
Class: Metabolism > Glycan biosynthesis and metabolism

[Modules complete in this genome]
  KDO2-lipid A biosynthesis, Raetz pathway, LpxL-LpxM type (M00060)
